# Cardiolipin Biosynthesis CL(12:0/14:1(11Z)/16:1(11Z)/28:1(9Z)) (PW006453)

Organism: Saccharomyces cerevisiae S288C
Source: YMDB

## Proteins
Probable 1-acyl-sn-glycerol-3-phosphate acyltransferase (SLC1, YDL052C, P33333); Glycerol-3-phosphate O-acyltransferase 1 (GPT1, YBL011W, P32784); Glycerol-3-phosphate O-acyltransferase 2 (GPT2, YKR067W, P36148); Lysophospholipid acyltransferase (ALE1, YOR175C, Q08548); CDP-diacylglycerol--glycerol-3-phosphate 3-phosphatidyltransferase (PGS1, YCL004W, P25578); Phosphatidate cytidylyltransferase (CDS1, YBR029C, P38221); Cardiolipin synthase (CRD1, YDL142C, Q07560); Lipase 5 (TGL5, YOR081C, Q12043); Lipase 4 (TGL4, YKR089C, P36165); Phosphatidylglycerophosphatase GEP4, mitochondrial (GEP4, YHR100C, P38812); Taz1p (N1NWI7); Cld1p (N1P9W4); Mitochondrial distribution and morphology protein 35 (MDM35, YKL053C-A, O60200); Mitochondrial distribution and morphology protein 10 (MDM10, YAL010C, P18409); Maintenance of mitochondrial morphology protein 1 (MMM1, YLL006W, P41800); Mitochondrial distribution and morphology protein 34 (MDM34, YGL219C, P53083); Phosphatidate cytidylyltransferase, mitochondrial (TAM41, YGR046W, P53230); Protein UPS1, mitochondrial (UPS1, YLR193C, Q05776); Lysophosphatidic acid:oleoyl-CoA acyltransferase 1 (LOA1, YPR139C, Q06508); Mitochondrial distribution and morphology protein 12 (MDM12, YOL009C, Q92328)

## Metabolites
Coenzyme A; Glycerol 3-phosphate; Pyrophosphate; LPA(16:0/0:0); Cytidine triphosphate; Palmityl-CoA; Dihydroxyacetone phosphate; Cytidine monophosphate; NADPH; NADP; hexadec-2-enoyl-CoA; palmitoyl-CoA; hydron; water; phosphate; PA(16:0/16:1(9Z)); CL(12:0/14:1(11Z)/16:1(11Z)/28:1(9Z)); 1-MLCL(0:0/16:0/16:0/16:0); 2-MLCL(16:0/16:0/16:0/0:0); CDP-DG(12:0/14:1(11Z)); CDP-DG(16:1(11Z)/28:1(9Z)); PA(12:0/14:1(11Z)); PGP(16:0/16:0); PG(16:0/16:0); Glycerone phosphate

## Reactions of these enzymes among the pathway's metabolites
1. PA(12:0/14:1(11Z)) + Hydrogen Ion + Cytidine triphosphate => Pyrophosphate + CDP-DG(12:0/14:1(11Z)); enzyme: Phosphatidate cytidylyltransferase (CDS1), Phosphatidate cytidylyltransferase, mitochondrial (TAM41)
2. CDP-DG(12:0/14:1(11Z)) + Glycerol 3-phosphate => PGP(16:0/16:0) + Hydrogen Ion + Cytidine monophosphate; enzyme: CDP-diacylglycerol--glycerol-3-phosphate 3-phosphatidyltransferase (PGS1)
3. PGP(16:0/16:0) + water => phosphate + PG(16:0/16:0); enzyme: Phosphatidylglycerophosphatase GEP4, mitochondrial (GEP4)
4. PG(16:0/16:0) + CDP-DG(16:1(11Z)/28:1(9Z)) => Cytidine monophosphate + Hydrogen Ion + CL(12:0/14:1(11Z)/16:1(11Z)/28:1(9Z)); enzyme: Cardiolipin synthase (CRD1)
5. CL(12:0/14:1(11Z)/16:1(11Z)/28:1(9Z)) => 1-MLCL(0:0/16:0/16:0/16:0); enzyme: Cld1p (N1P9W4)
6. 2-MLCL(16:0/16:0/16:0/0:0) => CL(12:0/14:1(11Z)/16:1(11Z)/28:1(9Z)); enzyme: Taz1p (N1NWI7)